Path2Models BMID000000141252: Cyanoamino acid metabolism
Organism: Clostridium novyi (strain NT)
3 reactions and 4 genes.
The model assigns no subsystems; reactions are grouped by the KEGG pathway of their KEGG reaction, so a group may be only a fragment of its pathway. Arrows are two-way because the pipeline did not curate directions.

1. 5,10-Methylenetetrahydrofolate:glycine hydroxymethyltransferase (MNXR2619_i), EC 2.1.2.1
   (6R)-5,10-methylenetetrahydrofolate + H2O + glycine <-> L-serine + (6S)-5,6,7,8-tetrahydrofolate  (intracellular)
   Genes: glyA or MetaCyc_GH98_985_MONOMER
   KEGG R00945

2. L-aspartate:ammonia ligase (AMP-forming) (MNXR844_i), EC 6.3.1.1, 6.3.5.4
   H(+) + diphosphate(3-) + AMP + L-asparagine zwitterion <-> NH4(+) + ATP + L-aspartate(1-)  (intracellular)
   Genes: asnA or MetaCyc_GH98_420_MONOMER
   KEGG R00483

3. L-Asparagine amidohydrolase (MNXR842_i), EC 3.5.1.1, 3.5.1.38, 3.5.5.4
   NH4(+) + L-aspartate(1-) <-> L-asparagine zwitterion + H2O  (intracellular)
   Genes: asnA
   KEGG R00485

Genes: asnA, MetaCyc_GH98_420_MONOMER, glyA, MetaCyc_GH98_985_MONOMER